One subsystem of Path2Models BMID000000141189, a genome-scale metabolic model of Chlamydia trachomatis serovar B (strain Jali20/OT): 1 reaction and 1 gene.
The model assigns no subsystems; reactions are grouped by the KEGG pathway of their KEGG reaction, so a group may be only a fragment of its pathway. Arrows are two-way because the pipeline did not curate directions.

1. R07902, EC 3.1.2.20, 3.2.1.-
   H2O + jasmonoyl-CoA <-> H(+) + CoA + (+)-7-iso-jasmonate  (intracellular)
   Genes: MetaCyc_GJU4_566_MONOMER

Subsystem: alpha-Linolenic acid metabolism